Rectum.out.p_ctg.gfa.seq.fa.len.circular.fa.192 (ParkinsonLab/ChickenGIT_modeling): genome-scale metabolic model of an organism or community that the file does not name
File Rectum.out.p_ctg.gfa.seq.fa.len.circular.fa.192.xml in the GitHub repository ParkinsonLab/ChickenGIT_modeling.
gapseq version: 1.4.0; Sequence DB md5sum: 954ab58 (2024-11-06, Bacteria)

The model has 724 reactions, 765 metabolites and 102 genes. Metabolites by compartment: cytosol 680, extracellular space 85.

Subsystems (reactions, genes):
- Reactions with no subsystem: 340, 11
- Exchange and demand reactions: 87, 0
- L-tryptophan degradation V (side chain pathway): 46, 5
- ethanol degradation II: 43, 4
- heterolactic fermentation: 31, 8
- methylglyoxal degradation III: 26, 2
- aromatic biogenic amine degradation (bacteria): 24, 2
- Bifidobacterium shunt: 23, 8
- BIFIDOSHUNT2: 23, 8
- octane oxidation: 23, 2
- hypotaurine degradation: 23, 2
- limonene degradation IV (anaerobic): 23, 2
- tRNA charging: 20, 21
- pyruvate fermentation to ethanol I: 19, 3
- acetylene degradation: 19, 5
- ethanolamine utilization: 19, 5
- (S)-propane-1,2-diol degradation: 19, 5
- glycolysis IV (plant cytosol): 18, 7
- pyruvate fermentation to ethanol III: 18, 3
- glycolysis III (from glucose): 17, 6
- glycolysis I (from glucose 6-phosphate): 17, 6
- glycolysis II (from fructose 6-phosphate): 17, 6
- ethanol degradation I: 17, 2
- L-valine degradation II: 17, 2
- pyruvate fermentation to ethanol II: 17, 2
- 3-methylbutanol biosynthesis (engineered): 17, 2
- pyruvate fermentation to isobutanol (engineered): 17, 2
- butanol and isobutanol biosynthesis (engineered): 17, 2
- Calvin-Benson-Bassham cycle: 15, 4
- formaldehyde assimilation II (assimilatory RuMP Cycle): 13, 2
- pentose phosphate pathway (non-oxidative branch) II: 13, 2
- Entner-Doudoroff pathway III (semi-phosphorylative): 11, 3
- PEPTIDOGLYCANSYN-PWY2: 11, 8
- gluconeogenesis I: 9, 5
- pentose phosphate pathway (non-oxidative branch): 9, 1
- pentose phosphate pathway (partial): 9, 1
- pyrimidine deoxyribonucleosides degradation: 9, 1
- D-galactose degradation I (Leloir pathway): 8, 3
- purine ribonucleosides degradation: 8, 4
- 1,3-dimethylbenzene degradation to 3-methylbenzoate: 8, 2
- 1,4-dimethylbenzene degradation to 4-methylbenzoate: 8, 2
- 3-chlorotoluene degradation II: 8, 2
- toluene degradation to benzoate: 8, 2
- UDP-N-acetylmuramoyl-pentapeptide biosynthesis II (lysine-containing): 7, 6
- UDP-N-acetylmuramoyl-pentapeptide biosynthesis I (meso-diaminopimelate containing): 7, 6
- PWY-8440: 7, 2
- reductive glycine pathway of autotrophic CO2 fixation: 6, 4
- UDP-N-acetylmuramoyl-pentapeptide biosynthesis III (meso-diaminopimelate containing): 6, 5
- mandelate degradation I: 6, 1
- D-phenylglycine degradation: 6, 1
- ethylene glycol degradation: 6, 2
- L-asparagine biosynthesis III (tRNA-dependent): 5, 3
- pyruvate fermentation to butanol I: 5, 3
- dTDP-L-rhamnose biosynthesis: 5, 2
- glucose and glucose-1-phosphate degradation: 5, 2
- glycogen degradation I: 5, 2
- glycogen biosynthesis I (from ADP-D-Glucose): 5, 2
- sucrose degradation II (sucrose synthase): 5, 2
- sucrose degradation IV (sucrose phosphorylase): 5, 2
- GDP-glucose biosynthesis: 5, 2
- streptomycin biosynthesis: 5, 2
- glycogen degradation II: 5, 2
- starch biosynthesis: 5, 2
- UDP-alpha-D-glucose biosynthesis I: 5, 2
- glycogen biosynthesis III (from alpha-maltose 1-phosphate): 5, 2
- glucosylglycerol biosynthesis: 5, 2
- CDP-6-deoxy-D-gulose biosynthesis: 5, 2
- 4-nitrotoluene degradation I: 5, 2
- p-cymene degradation to p-cumate: 5, 2
- (-)-dehydrodiconiferyl alcohol degradation: 5, 2
- adenine and adenosine salvage III: 5, 2
- adenine and adenosine salvage V: 5, 2
- purine deoxyribonucleosides degradation I: 5, 2
- adenosine nucleotides degradation II: 5, 2
- m-cresol degradation: 5, 2
- 2,5-xylenol and 3,5-xylenol degradation: 5, 2
- pinoresinol degradation: 5, 1
- peptidoglycan maturation (meso-diaminopimelate containing): 5, 5
- NAD salvage pathway I (PNC VI cycle): 4, 2
- (S)-lactate fermentation to propanoate, acetate and hydrogen: 4, 4
- peptidoglycan recycling I: 4, 3
- myo-inositol degradation I: 4, 2
- 4-aminobutanoate degradation III: 4, 1
- ethylene glycol biosynthesis (engineered): 4, 2
- erythritol biosynthesis I: 4, 2
- L-lysine degradation I: 4, 2
- L-lysine degradation X: 4, 2
- sedoheptulose bisphosphate bypass: 4, 1
- 1,3-propanediol biosynthesis (engineered): 4, 1
- L-lactaldehyde degradation (anaerobic): 4, 1
- FUCDEGRA-NP: 4, 1
- fluoroacetate and fluorothreonine biosynthesis: 4, 2
- 4-nitrophenol degradation I: 4, 1
- 4-hydroxyacetophenone degradation: 4, 1
- pyrimidine deoxyribonucleotides de novo biosynthesis II: 4, 2
- adenosine deoxyribonucleotides de novo biosynthesis II: 4, 2
- guanosine deoxyribonucleotides de novo biosynthesis II: 4, 2
- arsenate detoxification I: 3, 4
- UTP and CTP de novo biosynthesis: 3, 1
- reductive monocarboxylic acid cycle: 3, 2
- purine nucleobases degradation II (anaerobic): 3, 4
- lactate fermentation to acetate, CO2 and hydrogen (Desulfovibrionales): 3, 4
- acetate conversion to acetyl-CoA: 3, 0
- L-isoleucine biosynthesis V: 3, 0
- cis-genanyl-CoA degradation: 3, 0
- PWY-8328: 3, 0
- glutaminyl-tRNAgln biosynthesis via transamidation: 3, 1
- mycolyl-arabinogalactan-peptidoglycan complex biosynthesis: 3, 1
- UDP-alpha-D-galactose biosynthesis: 3, 1
- ppGpp biosynthesis: 3, 2
- formaldehyde assimilation I (serine pathway): 3, 2
- beta-alanine degradation II: 3, 1
- acrylate degradation: 3, 1
- propanoyl-CoA degradation II: 3, 1
- CMP-legionaminate biosynthesis I: 3, 2
- UDP-N-acetyl-D-glucosamine biosynthesis I: 3, 2
- putrescine degradation I: 3, 2
- putrescine degradation IV: 3, 2
- putrescine degradation V: 3, 2
- 2,4-dinitrotoluene degradation: 3, 1
- L-valine degradation I: 3, 1
- 2'-deoxy-alpha-D-ribose 1-phosphate degradation: 3, 2
- adenine and adenosine salvage I: 3, 1
- inosine 5'-phosphate degradation: 3, 1
- guanosine nucleotides degradation III: 3, 1
- guanine and guanosine salvage: 3, 1
- salinosporamide A biosynthesis: 3, 1
- xanthine and xanthosine salvage: 3, 1
- 1,4-dichlorobenzene degradation: 3, 1
- gamma-hexachlorocyclohexane degradation: 3, 1
- resorcinol degradation: 3, 1
- pentachlorophenol degradation: 3, 1
- 4-nitrophenol degradation II: 3, 1
- 4-sulfocatechol degradation: 3, 1
- 3,5-dichlorocatechol degradation: 3, 1
- 4-chlorocatechol degradation: 3, 1
- 3-chlorocatechol degradation I (ortho): 3, 1
- 4,5-dichlorocatechol degradation: 3, 1
- 3,4,6-trichlorocatechol degradation: 3, 1
- chlorosalicylate degradation: 3, 1
- 2,4,6-trichlorophenol degradation: 3, 1
- 3-chlorocatechol degradation II (ortho): 3, 1
- 2,4,5-trichlorophenoxyacetate degradation: 3, 1
- 4-aminophenol degradation: 3, 1
- gamma-resorcylate degradation II: 3, 1
- gamma-resorcylate degradation I: 3, 1
- thioredoxin pathway: 3, 1
- (aminomethyl)phosphonate degradation: 2, 1
- glyphosate degradation III: 2, 1
- arsenate detoxification III (mycothiol): 2, 3
- oleandomycin activation/inactivation: 2, 1
- poly(ribitol phosphate) wall teichoic acid biosynthesis I (B. subtilis): 2, 2
- poly(ribitol phosphate) wall teichoic acid biosynthesis II (S. aureus): 2, 2
- poly(3-O-beta-D-glucopyranosyl-N-acetylgalactosamine 1-phosphate) wall teichoic acid biosynthesis: 2, 2
- arsenate detoxification II: 2, 3
- molybdenum cofactor biosynthesis: 2, 3
- roxarsone degradation I: 2, 3
- poly(glycerol phosphate) wall teichoic acid biosynthesis: 2, 2
- PI-ABC-TRANS: 2, 2
- adenosine ribonucleotides de novo biosynthesis: 2, 1
- L-methionine degradation I (to L-homocysteine): 2, 1
- S-adenosyl-L-methionine cycle II: 2, 1
- S-adenosyl-L-methionine salvage I: 2, 1
- S-adenosyl-L-methionine biosynthesis: 2, 1
- PWY-6151-GS: 2, 1
- SO4ASSIM-PWY2: 2, 1
- NAD biosynthesis from 2-amino-3-carboxymuconate semialdehyde: 2, 1
- NAD salvage pathway II (PNC IV cycle): 2, 1
- NAD de novo biosynthesis IV (anaerobic): 2, 1
- NAD de novo biosynthesis III: 2, 1
- NAD de novo biosynthesis I (from aspartate): 2, 1
- L-lactaldehyde degradation (aerobic): 2, 1
- lactate biosynthesis (archaea): 2, 1
- L-rhamnose degradation II: 2, 1
- L-lysine fermentation to acetate and butanoate: 2, 3
- gallate degradation III (anaerobic): 2, 3
- acetate and ATP formation from acetyl-CoA I: 2, 3
- pyruvate fermentation to acetate II: 2, 3
- ammonia assimilation cycle III: 2, 0
- L-glutamine degradation I: 2, 0
- L-glutamate biosynthesis I: 2, 0
- guanosine ribonucleotides de novo biosynthesis: 2, 1
- CMP phosphorylation: 2, 1
- 1,2-dichloroethane degradation: 2, 2
- L-carnitine degradation III: 2, 2
- 4-hydroxyphenylacetate degradation: 2, 2
- L-threonine degradation I: 2, 3
- pyrimidine ribonucleosides salvage II: 2, 1
- pyrimidine ribonucleosides salvage III: 2, 1
- 4-hydroxymandelate degradation: 2, 1
- D-arabinose degradation I: 2, 1
- purine deoxyribonucleosides salvage: 2, 2
- pyrimidine ribonucleosides degradation: 2, 1
- glycerol degradation III: 2, 1
- glycine betaine biosynthesis I (Gram-negative bacteria): 2, 1
- choline degradation I: 2, 1
- glycine betaine biosynthesis II (Gram-positive bacteria): 2, 1
- 1,2-propanediol biosynthesis from lactate (engineered): 2, 1
- 4-nitrotoluene degradation II: 2, 1
- 4-chloronitrobenzene degradation: 2, 1
- 2-amino-3-carboxymuconate semialdehyde degradation to 2-hydroxypentadienoate: 2, 1
- 2-aminophenol degradation: 2, 1
- 4-toluenesulfonate degradation I: 2, 1
- 4-coumarate degradation (anaerobic): 2, 1
- vanillin and vanillate degradation I: 2, 1
- vanillin and vanillate degradation II: 2, 1
- 4-coumarate degradation (aerobic): 2, 1
- trans-caffeate degradation (aerobic): 2, 1
- L-alanine biosynthesis III: 2, 2
- molybdopterin biosynthesis: 2, 2
- thiazole component of thiamine diphosphate biosynthesis II: 2, 2
- thiazole component of thiamine diphosphate biosynthesis I: 2, 2
- [2Fe-2S] iron-sulfur cluster biosynthesis: 2, 2
- tRNA-uridine 2-thiolation and selenation (bacteria): 2, 2
- bis(guanylyl molybdopterin) cofactor sulfurylation: 2, 2
- cytidylyl molybdenum cofactor sulfurylation: 2, 2
- THIAZOLE-SYN-GS1: 2, 2
- PWY2B4Q-9: 1, 1
- pyrimidine deoxyribonucleotides de novo biosynthesis III: 1, 1
- UTP and CTP dephosphorylation II: 1, 1
- pyrimidine deoxyribonucleotides de novo biosynthesis I: 1, 1
- UTP and CTP dephosphorylation I: 1, 1
- pyrimidine deoxyribonucleotides biosynthesis from CTP: 1, 1
- ATP biosynthesis: 1, 1
- PWY-8421: 1, 1
- PWY-8422: 1, 1
- PWY-8423: 1, 1
- EXC-STARCH-N27: 1, 1
- NA-F0F1ATPSYN: 1, 1
- methylglyoxal degradation VII: 1, 1
- sulfoacetaldehyde degradation I: 1, 1
- sulfolactate degradation II: 1, 1
- trans-4-hydroxy-L-proline degradation II: 1, 1
- L-arabinose degradation III: 1, 1
- D-galacturonate degradation II: 1, 1
- D-galactarate degradation II: 1, 1
- D-glucarate degradation II: 1, 1
- D-glucuronate degradation II: 1, 1
- L-lyxonate degradation: 1, 1
- D-xylose degradation V: 1, 1
- oxalate degradation IV: 1, 1
- purine nucleobases degradation I (anaerobic): 1, 2
- glycine degradation (Stickland reaction): 1, 2
- glycine biosynthesis III: 1, 1
- UDP-N-acetyl-D-galactosamine biosynthesis I: 1, 1
- teichuronic acid biosynthesis (B. subtilis 168): 1, 1
- formaldehyde oxidation IV (thiol-independent): 1, 1
- 4-aminobutanoate degradation I: 1, 1
- N-methylpyrrolidone degradation: 1, 1
- TCA cycle IV (2-oxoglutarate decarboxylase): 1, 1
- nicotine degradation I (pyridine pathway): 1, 1
- 4-aminobutanoate degradation II: 1, 1
- nicotine degradation II (pyrrolidine pathway): 1, 1
- 3-hydroxypropanoate cycle: 1, 1
- glyoxylate assimilation: 1, 1
- reductive acetyl coenzyme A pathway I (homoacetogenic bacteria): 1, 1
- formate assimilation into 5,10-methylenetetrahydrofolate: 1, 1
- folate polyglutamylation: 1, 1
- folate transformations I: 1, 1
- LWP-GS: 1, 1
- glycerol degradation V: 1, 1
- glycerol degradation II: 1, 1
- galactitol degradation: 1, 1
- lactose and galactose degradation I: 1, 1
- N-acetyl-D-galactosamine degradation: 1, 1
- D-galactosamine and N-acetyl-D-galactosamine degradation: 1, 1
- D-tagatose degradation: 1, 1
- aminopropanol phosphate biosynthesis II: 1, 1
- L-threonine degradation III (to methylglyoxal): 1, 1
- L-threonine degradation II: 1, 1
- UDP-beta-L-arabinose biosynthesis I (from UDP-alpha-D-xylose): 1, 1
- photorespiration II: 1, 1
- GDP-mannose biosynthesis: 1, 1
- beta-(1,4)-mannan degradation: 1, 1
- beta-1,4-D-mannosyl-N-acetyl-D-glucosamine degradation: 1, 1
- pyridoxal 5'-phosphate biosynthesis I: 1, 1
- pyruvate fermentation to (S)-acetoin: 1, 1
- L-lysine degradation IV: 1, 1
- phenylethylamine degradation I: 1, 1
- L-phenylalanine degradation II (anaerobic): 1, 1
- phenylethylamine degradation II: 1, 1
- styrene degradation: 1, 1
- phenylethanol degradation: 1, 1
- TYR-DEG-4HPAC: 1, 1
- catechol degradation to 2-hydroxypentadienoate II: 1, 1
- protocatechuate degradation III (para-cleavage pathway): 1, 1
- 4-amino-3-hydroxybenzoate degradation: 1, 1
- 2,3-dihydroxybenzoate degradation: 1, 1
- naphthalene degradation (aerobic): 1, 1
- carbaryl degradation: 1, 1
- L-arginine degradation VIII (arginine oxidase pathway): 1, 1
- L-arginine degradation IX (arginine:pyruvate transaminase pathway): 1, 1
- protocatechuate degradation I (meta-cleavage pathway): 1, 1
- L-arginine degradation II (AST pathway): 1, 1
- cyclohexanol degradation: 1, 1
- nylon-6 oligomer degradation: 1, 1
- di-trans,poly-cis-undecaprenyl phosphate biosynthesis: 1, 1
- sulfoacetaldehyde degradation II: 1, 1
- pyruvate fermentation to butanoate: 1, 1
- reductive TCA cycle I: 1, 1
- incomplete reductive TCA cycle: 1, 1
- reductive TCA cycle II: 1, 1
- pyruvate fermentation to acetone: 1, 1
- pyruvate fermentation to hexanol (engineered): 1, 1
- isopropanol biosynthesis (engineered): 1, 1
- PWY-8189: 1, 1
- PWY-8275: 1, 1
- PYR-ACCOA-FROX: 1, 1
- L-selenocysteine biosynthesis I (bacteria): 1, 1
- queuosine biosynthesis: 1, 1
- queuosine biosynthesis III (queuosine salvage): 1, 1
- acyl-[acyl-carrier protein] thioesterase pathway: 1, 1
- palmitoleate biosynthesis II (plants and bacteria): 1, 1
- palmitate biosynthesis II (type II fatty acid synthase): 1, 1
- cis-vaccenate biosynthesis: 1, 1
- stearate biosynthesis II (bacteria and plants): 1, 1
- palmitate biosynthesis I (type I fatty acid synthase): 1, 1
- palmitoleate biosynthesis I (from (5Z)-dodec-5-enoate): 1, 1
- bacterial bioluminescence: 1, 1
- mycobacterial sulfolipid biosynthesis: 1, 1
- anteiso-branched-chain fatty acid biosynthesis: 1, 1
- odd iso-branched-chain fatty acid biosynthesis: 1, 1
- even iso-branched-chain fatty acid biosynthesis: 1, 1
- PWY-8279: 1, 1
- stearate biosynthesis IV: 1, 1
- alpha-diglucosyldiacylglycerol biosynthesis: 1, 1
- tetrapyrrole biosynthesis I (from glutamate): 1, 1
- enterobacterial common antigen biosynthesis: 1, 1
- H. pylori 26695 O-antigen biosynthesis: 1, 1
- Escherichia coli serotype O:86 O antigen biosynthesis: 1, 1
- Escherichia coli serotype O:104 O antigen biosynthesis: 1, 1
- Escherichia coli serotype O:9a O antigen biosynthesis: 1, 1
- Salmonella enterica serotype O:54 O antigen biosynthesis: 1, 1
- Escherichia coli serotype O:77/Salmonella enterica serotype O:6,14 O antigen biosynthesis: 1, 1
- Salmonella enterica serotype O:18 O antigen biosynthesis: 1, 1
- Escherichia coli serotype O:85/Salmonella enterica serotype O:17 O antigen biosynthesis: 1, 1
- Salmonella enterica serotype O:6,7 O antigen biosynthesis: 1, 1
- Escherichia coli serotype O:15 O antigen biosynthesis: 1, 1
- Escherichia coli serotype O:7 O antigen biosynthesis: 1, 1
- Escherichia coli serotype O:8 O antigen biosynthesis: 1, 1
- Escherichia coli serotype O:55/Salmonella enterica serotype O:50 O antigen biosynthesis: 1, 1
- Escherichia coli serotype O:56 O antigen biosynthesis: 1, 1
- Escherichia coli serotype O:107 O antigen biosynthesis: 1, 1
- Escherichia coli serotype O:117 O antigen biosynthesis: 1, 1
- Escherichia coli serotype O:111/Salmonella enterica serotype O:35 O antigen biosynthesis: 1, 1
- Escherichia coli serotype O:128 O antigen biosynthesis: 1, 1
- Escherichia coli serotype O:157/Salmonella enterica serotype O:30 O antigen biosynthesis: 1, 1
- Escherichia coli serotype O:152 O antigen biosynthesis: 1, 1
- Salmonella enterica serotype O:13 O antigen biosynthesis: 1, 1
- Escherichia coli serotype O:127 O antigen biosynthesis: 1, 1
- Shigella boydii serotype 6 O antigen biosynthesis: 1, 1
- Escherichia coli serotype O:169 O antigen biosynthesis: 1, 1
- Escherichia coli serotype O:183/Shigella boydii serotype O:10 O antigen biosynthesis: 1, 1
- Escherichia coli serotype O:21/Salmonella enterica serotype O:38 O antigen biosynthesis: 1, 1
- Salmonella enterica serotype O:39 O antigen biosynthesis: 1, 1
- Escherichia coli serotype O:1B/Salmonella enterica serotype O:42 O antigen biosynthesis: 1, 1
- Escherichia coli serotype O:71/Salmonella enterica serotype O:28ac O antigen biosynthesis: 1, 1
- Escherichia coli serotype O:51/Salmonella enterica serotype O:57 O antigen biosynthesis: 1, 1
- Escherichia coli serotype O:177 O antigen biosynthesis: 1, 1
- Escherichia coli serotype O:9 O antigen biosynthesis: 1, 1
- Escherichia coli serotype O:2 O antigen biosynthesis: 1, 1
- Escherichia coli serotype O:50 O antigen biosynthesis: 1, 1
- Escherichia coli serotype O:149/Shigella boydii serotype O1 O antigen biosynthesis: 1, 1
- Escherichia coli serotype O:52 O antigen biosynthesis: 1, 1
- Escherichia coli serotype O:49 O antigen biosynthesis: 1, 1
- pyruvate fermentation to (R)-acetoin I: 1, 1

Biomass reaction Bacterial Gram-positive biomass reaction: 36.5027 H2O + 41.3099 ATP + 0.131708 L-Methionine + 0.0051655 S-Adenosyl-L-methionine + 0.0051655 NAD + 0.0051655 CoA + 0.302882 L-Glutamine + 0.302882 L-Glutamate + 0.0051655 NADP + 0.310489 L-Alanine + 0.475006 Glycine + 0.065235 GTP + 0.0401912 CTP + 0.0434227 UTP + 0.0051655 Tetrahydrofolate + 0.0051655 10-Formyltetrahydrofolate + 0.0142772 dATP + 0.216819 L-Threonine + 0.0277901 dGTP + 0.37563 L-Lysine + 0.00189232 Bactoprenyl diphosphate + 0.0051655 TPP + 0.0051655 Heme + 0.00729445 Mn2+ + 0.00729445 Zn2+ + 0.186864 L-Proline + 0.00729445 Co2+ + 0.00729445 fe3 + 0.00729445 Ca2+ + 0.00729445 Cu2+ + 0.00729445 Fe2+ + 0.0051655 GSH + 0.0660919 L-Cysteine + 0.128855 L-Tyrosine + 0.224427 L-Arginine + 0.172124 L-Aspartate + 0.172124 L-Asparagine + 0.0950963 L-Histidine + 0.313818 L-Isoleucine + 0.403208 L-Leucine + 0.204457 L-Phenylalanine + 0.25153 L-Serine + 0.063239 L-Tryptophan + 0.357086 L-Valine + 0.0051655 ACP + 0.00729445 K+ + 0.00729445 Mg + 0.0277901 dCTP + 0.0142772 TTP + 0.00729445 Sulfate + 0.00729445 Cl- + 0.0051655 FAD + 0.0051655 Putrescine + 0.0051655 Spermidine + 0.0051655 5-Methyltetrahydrofolate + 0.0051655 Pyridoxal phosphate + 0.0051655 Riboflavin + 0.0051655 Calomide + 0.0051655 Siroheme + 0.00868943 Phosphatidylglycerol dioctadecanoyl + 0.00868943 Stearoylcardiolipin (B. subtilis) + 0.00868943 Diisoheptadecanoylphosphatidylglycerol + 0.00868943 Isoheptadecanoylcardiolipin (B. subtilis) + 0.00868943 Dianteisoheptadecanoylphosphatidylglycerol + 0.00868943 Anteisoheptadecanoylcardiolipin (B. subtilis) + 0.00868943 phosphatidylethanolamine dioctadecanoyl + 0.00868943 Dianteisoheptadecanoylphosphatidylethanolamine + 0.00868943 Diisoheptadecanoylphosphatidylethanolamine + 0.00189232 tcam + 0.00189232 Peptidoglycan polymer (n subunits) + 0.00189232 glycerol teichoic acid (n=45), linked, unsubstituted + 0.00189232 glycerol teichoic acid (n=45), linked, D-ala substituted + 0.00189232 glycerol teichoic acid (n=45), linked, glucose substituted + 0.00189232 Stearoyllipoteichoic acid (n=24), linked, unsubstituted + 0.00189232 Isoheptadecanoyllipoteichoic acid (n=24), linked, unsubstituted + 0.00189232 Anteisoheptadecanoyllipoteichoic acid (n=24), linked, unsubstituted + 0.00189232 Stearoyllipoteichoic acid (n=24), linked, glucose substituted + 0.00189232 Isoheptadecanoyllipoteichoic acid (n=24), linked, glucose substituted + 0.00189232 Anteisoheptadecanoyllipoteichoic acid (n=24), linked, glucose substituted + 0.00189232 Stearoyllipoteichoic acid (n=24), linked, N-acetyl-D-glucosamine + 0.00189232 Isoheptadecanoyllipoteichoic acid (n=24), linked, N-acetyl-D-glucosamine + 0.00189232 Anteisoheptadecanoyllipoteichoic acid (n=24), linked, N-acetyl-D-glucosamine + 0.00189232 Stearoyllipoteichoic acid (n=24), linked, D-alanine substituted + 0.00189232 Isoheptadecanoyllipoteichoic acid (n=24), linked, D-alanine substituted + 0.00189232 Anteisoheptadecanoyllipoteichoic acid (n=24), linked, D-alanine substituted => 0.285899 PPi + 41.2497 Phosphate + 41.257 H+ + 41.257 ADP + 0.0051655 apo-ACP + 0.0051655 Dimethylbenzimidazole + 0.0051655 Cobinamide + 0.00756929 Peptidoglycan polymer (n-1 subunits) + Biomass